# Histidine metabolism - Escherichia coli O104:H4 2009EL-2071 (EAEC)
KEGG pathway eso00340
Organism: Escherichia coli O104:H4 2009EL-2071 (EAEC) (Prokaryotes > Bacteria > Enterobacteria > Escherichia)
Genes are placed on KEGG's reference pathway by orthology. The organism may not use every step.
Class: Metabolism > Amino acid metabolism

Histidine biosynthesis, PRPP => histidine (module M00026, complete in this genome)
1) 5-Phospho-alpha-D-ribose 1-diphosphate <=> 1-(5-Phospho-D-ribosyl)-ATP. 1-(5-Phospho-D-ribosyl)-ATP + Diphosphate <=> ATP + 5-Phospho-alpha-D-ribose 1-diphosphate (R01071, EC 2.4.2.17). Catalysed by ATP phosphoribosyltransferase: hisG (O3O_16300).
2) 1-(5-Phospho-D-ribosyl)-ATP => Phosphoribosyl-AMP. 1-(5-Phospho-D-ribosyl)-ATP + H2O <=> Phosphoribosyl-AMP + Diphosphate (R04035, EC 3.6.1.31). Catalysed by phosphoribosyl-AMP cyclohydrolase / phosphoribosyl-ATP pyrophosphohydrolase: O3O_16335.
3) Phosphoribosyl-AMP => 5-(5-Phospho-D-ribosylaminoformimino)-1-(5-phosphoribosyl)-imidazole-4-carboxamide. Phosphoribosyl-AMP + H2O <=> 5-(5-Phospho-D-ribosylaminoformimino)-1-(5-phosphoribosyl)-imidazole-4-carboxamide (R04037, EC 3.5.4.19). Catalysed by phosphoribosyl-AMP cyclohydrolase / phosphoribosyl-ATP pyrophosphohydrolase: O3O_16335.
4) 5-(5-Phospho-D-ribosylaminoformimino)-1-(5-phosphoribosyl)-imidazole-4-carboxamide <=> N-(5'-Phospho-D-1'-ribulosylformimino)-5-amino-1-(5''-phospho-D-ribosyl)-4-imidazolecarboxamide (R04640, EC 5.3.1.16). Catalysed by phosphoribosylformimino-5-aminoimidazole carboxamide ribotide isomerase: O3O_16325.
5) N-(5'-Phospho-D-1'-ribulosylformimino)-5-amino-1-(5''-phospho-D-ribosyl)-4-imidazolecarboxamide => D-erythro-1-(Imidazol-4-yl)glycerol 3-phosphate. N-(5'-Phospho-D-1'-ribulosylformimino)-5-amino-1-(5''-phospho-D-ribosyl)-4-imidazolecarboxamide + L-Glutamine <=> D-erythro-1-(Imidazol-4-yl)glycerol 3-phosphate + 1-(5'-Phosphoribosyl)-5-amino-4-imidazolecarboxamide + L-Glutamate (R04558, EC 4.3.2.10). Catalysed by imidazole glycerol-phosphate synthase subunit HisF: O3O_16330; imidazole glycerol-phosphate synthase subunit HisH: hisH (O3O_16320).
6) D-erythro-1-(Imidazol-4-yl)glycerol 3-phosphate => 3-(Imidazol-4-yl)-2-oxopropyl phosphate. D-erythro-1-(Imidazol-4-yl)glycerol 3-phosphate <=> 3-(Imidazol-4-yl)-2-oxopropyl phosphate + H2O (R03457, EC 4.2.1.19). Catalysed by imidazoleglycerol-phosphate dehydratase / histidinol-phosphatase: O3O_16315.
7) 3-(Imidazol-4-yl)-2-oxopropyl phosphate <=> L-Histidinol phosphate. L-Histidinol phosphate + 2-Oxoglutarate <=> 3-(Imidazol-4-yl)-2-oxopropyl phosphate + L-Glutamate (R03243, EC 2.6.1.9). Catalysed by histidinol-phosphate aminotransferase: O3O_16310.
8) L-Histidinol phosphate => L-Histidinol. L-Histidinol phosphate + H2O <=> L-Histidinol + Orthophosphate (R03013, EC 3.1.3.15). Catalysed by imidazoleglycerol-phosphate dehydratase / histidinol-phosphatase: O3O_16315.
9) L-Histidinol => L-Histidinal. L-Histidinol + NAD+ <=> L-Histidinal + NADH + H+ (R03012, EC 1.1.1.23). Catalysed by histidinol dehydrogenase: hisD (O3O_16305).
10) L-Histidinal => L-Histidine. L-Histidinal + H2O + NAD+ <=> L-Histidine + NADH + H+ (R01163, EC 1.1.1.23). Catalysed by histidinol dehydrogenase: hisD.

Modules complete in this genome
  Histidine biosynthesis, PRPP => histidine (M00026)
